# DNA replication - Clostridium botulinum E3
KEGG pathway cbt03030
Organism: Clostridium botulinum E3 (Prokaryotes > Bacteria > Clostridia > Clostridium)
Projected from a reference pathway through KEGG orthologs, so not all of it need apply to this organism.
Class: Genetic Information Processing > Replication and repair

[Genes]
  CLH_1583: DNA polymerase III subunit epsilon [K02342; EC 2.7.7.7]
  CLH_2336: exonuclease, RNase T and DNA polymerase III [K02342; EC 2.7.7.7]
  CLH_3088: DNA polymerase III subunit alpha [K02337; EC 2.7.7.7]
  polC (CLH_1219): DNA polymerase III, alpha subunit, Gram-positive type [K03763; EC 2.7.7.7]
  dnaX (CLH_3226): DNA polymerase III, gamma and tau subunit [K02343; EC 2.7.7.7]
  CLH_0198: DNA polymerase III subunits gamma and tau [K02341; EC 2.7.7.7]
  holA (CLH_0849): DNA polymerase III, delta subunit [K02340; EC 2.7.7.7]
  dnaN (CLH_0002): DNA polymerase III, beta subunit [K02338; EC 2.7.7.7]
  dnaB (CLH_3374): replicative DNA helicase [K02314; EC 5.6.2.3]
  CLH_0880: putative DNA primase [K02316; EC 2.7.7.101]
  CLH_3114: single-strand binding protein family [K03111]
  CLH_3380: single-strand binding protein [K03111]
  CLH_1203: ribonuclease HII [K03470; EC 3.1.26.4]
  polA (CLH_2397): DNA polymerase I [K02335; EC 2.7.7.7]
  ligA (CLH_0395): DNA ligase, NAD-dependent [K01972; EC 6.5.1.2]
